AGORA2 Mycobacterium avium subsp paratuberculosis MAP4: Inositol phosphate metabolism
Organism: Mycobacterium avium subsp paratuberculosis MAP4
6 reactions and 8 genes.
Reactions are grouped by the subsystem they have in other AGORA2 strains.

1. Myo-inositol-1-phosphate isomerase, EC 5.5.1.4
   1D-myo-inositol 1-phosphate(2-) <=> D-Glucose 6-phosphate  (cytoplasm)
   Genes: MAP4_RS19000

2. Myo-Inositol 1-Phosphatase, EC 3.1.3.25
   H2O + 1D-myo-inositol 1-phosphate(2-) => myo-inositol + phosphate  (cytoplasm)
   Genes: MAP4_RS04905 or MAP4_RS21300

3. Myo-Inositol 3-Phosphatase, EC 3.1.3.25
   H2O + 1D-myo-inositol 3-phosphate(2-) => myo-inositol + phosphate  (cytoplasm)
   Genes: MAP4_RS04905 or MAP4_RS21300

4. Myo-Inositol 4-Phosphatase, EC 3.1.3.25
   H2O + 1D-myo-inositol 4-phosphate(2-) => myo-inositol + phosphate  (cytoplasm)
   Genes: MAP4_RS04905 or MAP4_RS21300

5. myo-Inositol-hexakisphosphate 6-phosphohydrolase
   H2O + myo-inositol hexakisphosphate(12-) <=> myo-inositol 1,3,4,5,6-pentakisphosphate(10-) + phosphate  (cytoplasm)
   Genes: MAP4_RS03465 or MAP4_RS17210 or MAP4_RS07605 or MAP4_RS20505

6. ATP:1-phosphatidyl-1D-myo-inositol-4-phosphate 5-phosphotransferase
   ATP + 1-phosphatidyl-1D-myo-inositol 4-phosphate(3-) <=> ADP + H+ + phosphatidylinositol 4,5-bisphosphate  (cytoplasm)
   Genes: WP_003872632.1